One subsystem of AGORA2 Enterococcus faecalis TX0312, a genome-scale metabolic model of Enterococcus faecalis TX0312, version 2.01: 7 reactions and 2 genes.

1. Ferrochelatase, Cytosol
   Fe2+ + Protoporphyrin -> 2 proton + Protoheme  (cytosol)
   Genes: HMPREF9508_RS04985
   MetaNetX MNXR70157

2. glutamate-1-semialdehyde aminotransferase, EC 5.4.3.8
   L-Glutamate 1-semialdehyde <-> 5-Amino-4-oxopentanoate  (cytosol)
   MetaNetX MNXR2422

3. Porphobilinogen Synthase, EC 4.2.1.24
   2 5-Amino-4-oxopentanoate -> 2 Water + proton + Porphobilinogen  (cytosol)
   Rhea 24067; KEGG R00036; MetaNetX MNXR103095

4. Hydroxymethylbilane Synthase, EC 2.5.1.61, 4.3.1.8
   Water + 4 Porphobilinogen -> Hydroxymethylbilane + 4 Ammonium  (cytosol)
   Rhea 13188; KEGG R00084; MetaNetX MNXR100658

5. Uroporphyrinogen-Iii Synthase, EC 4.2.1.75
   Hydroxymethylbilane -> Water + Uroporphyrinogen III  (cytosol)
   KEGG R03165; MetaNetX MNXR105139

6. Uroporphyrinogen Decarboxylase (Uroporphyrinogen Iii), EC 4.1.1.37
   4 proton + Uroporphyrinogen III -> 4 Carbon dioxide + Coproporphyrinogen III  (cytosol)
   KEGG R03197; MetaNetX MNXR105140

7. Coproporphyrinogen Oxidase (O2 Required), EC 1.3.3.3
   Coproporphyrinogen III + 2 proton + O2 -> 2 Carbon dioxide + 2 Water + Protoporphyrinogen IX  (cytosol)
   Genes: HMPREF9508_RS12800
   Rhea 18260; KEGG R03220; MetaNetX MNXR96880

Genes: HMPREF9508_RS12800, HMPREF9508_RS04985

Subsystem: Heme synthesis